Acylglycerides metabolism in Homo sapiens
Subsystem of blankName (saracardoso/Metabolic_Models), a genome-scale metabolic model of Homo sapiens. It holds 21 reactions and 39 genes.

reaction | equation | compartment | EC | gene rule | PMID
MAR00001 | chylomicron → chylomicron remnant + 77243 TAG-chylomicron pool | extracellular | 3.1.1.34, 3.1.1.23 | MGLL or ABHD12 or SDC1 or HSPG2 or ABHD6 or LPL or GPIHBP1 | 3942763, 1279089, 5057882, 8728311, 16200213
MAR00002 | H2O + TAG-chylomicron pool → 1,2-diacylglycerol-chylomicron pool + fatty acid-chylomicron pool | extracellular | 3.1.1.34 | LPL | -
MAR00003 | 1,2-diacylglycerol-chylomicron pool + H2O → 1-acylglycerol-chylomicron pool + fatty acid-chylomicron pool | extracellular | 3.1.1.3 | PNPLA4 or LIPE or PNPLA3 or LIPG or AADAC or DAGLA or DAGLB or LIPC or CEL or PNLIP or PNPLA2 or LIPF or PNLIPRP1 or PNLIPRP3 or PNLIPRP2 | 11040182, 1379598, 11812220, 15224187
MAR00005 | 1-acylglycerol-chylomicron pool + H2O → glycerol + fatty acid-chylomicron pool | cytosol | 3.1.1.23 | MGLL or ABHD12 or ABHD6 | 2318975, 15272052, 8526865, 889853, 9341166
MAR00449 | FAD + sn-glycerol-3-phosphate → DHAP + FADH2 | mitochondria | 1.1.5.3 | GPD2 | 7821823, 8687421, 8163052
MAR00668 | 1,2-diacylglycerol-LD-PI pool + H2O → 1-acylglycerol-LD-PI pool + H+ + fatty acid pool | cytosol | 3.1.1.3 | PNPLA4 or LIPE or PNPLA3 or LIPG or AADAC or DAGLA or DAGLB or LIPC or CEL or PNLIP or PNPLA2 or LIPF or PNLIPRP1 or PNLIPRP3 or PNLIPRP2 | 11812220, 15224187
MAR00683 | 1-acylglycerol-LD-PI pool + H2O → glycerol + H+ + fatty acid pool | cytosol | 3.1.1.23 | MGLL or ABHD12 or ABHD6 | 15272052, 8526865, 889853, 9341166
MAR00669 | 1,2-diacylglycerol-LD-PC pool + H2O → 1-acylglycerol-LD-PC pool + H+ + fatty acid pool | cytosol | 3.1.1.3 | PNPLA4 or LIPE or PNPLA3 or LIPG or AADAC or DAGLA or DAGLB or LIPC or CEL or PNLIP or PNPLA2 or LIPF or PNLIPRP1 or PNLIPRP3 or PNLIPRP2 | 11812220, 15224187
MAR00680 | 1-acylglycerol-LD-PC pool + H2O → glycerol + H+ + fatty acid pool | cytosol | 3.1.1.23 | MGLL or ABHD12 or ABHD6 | 15272052, 8526865, 889853, 9341166
MAR00670 | 1,2-diacylglycerol-LD-PE pool + H2O → 1-acylglycerol-LD-PE pool + H+ + fatty acid pool | cytosol | 3.1.1.3 | PNPLA4 or LIPE or PNPLA3 or LIPG or AADAC or DAGLA or DAGLB or LIPC or CEL or PNLIP or PNPLA2 or LIPF or PNLIPRP1 or PNLIPRP3 or PNLIPRP2 | 11812220, 15224187
MAR00681 | 1-acylglycerol-LD-PE pool + H2O → glycerol + H+ + fatty acid pool | cytosol | 3.1.1.23 | MGLL or ABHD12 or ABHD6 | 15272052, 8526865, 889853, 9341166
MAR00671 | 1,2-diacylglycerol-LD-PS pool + H2O → 1-acylglycerol-LD-PS pool + H+ + fatty acid pool | cytosol | 3.1.1.3 | PNPLA4 or LIPE or PNPLA3 or LIPG or AADAC or DAGLA or DAGLB or LIPC or CEL or PNLIP or PNPLA2 or LIPF or PNLIPRP1 or PNLIPRP3 or PNLIPRP2 | 11812220, 15224187
MAR00682 | 1-acylglycerol-LD-PS pool + H2O → glycerol + H+ + fatty acid pool | cytosol | 3.1.1.23 | MGLL or ABHD12 or ABHD6 | 15272052, 8526865, 889853, 9341166
MAR00672 | 1,2-diacylglycerol-LD-SM pool + H2O → 1-acylglycerol-LD-SM pool + H+ + fatty acid pool | cytosol | 3.1.1.3 | PNPLA4 or LIPE or PNPLA3 or LIPG or AADAC or DAGLA or DAGLB or LIPC or CEL or PNLIP or PNPLA2 or LIPF or PNLIPRP1 or PNLIPRP3 or PNLIPRP2 | 11812220, 15224187
MAR00684 | 1-acylglycerol-LD-SM pool + H2O → glycerol + H+ + fatty acid pool | cytosol | 3.1.1.23 | MGLL or ABHD12 or ABHD6 | 15272052, 8526865, 889853, 9341166
MAR07588 | DHAP + acyl-CoA pool → acylglycerone-phosphate + CoA | cytosol | 2.3.1.42 | GNPAT | -
MAR00604 | 1,2-diacylglycerol-LD-TAG pool + ATP → ADP + H+ + phosphatidate-LD-TAG pool | cytosol | 2.7.1.107 | DGKG or DGKA or DGKD or DGKH or DGKB or DGKQ or DGKZ or DGKE or DGKI or DGKK | -
MAR00605 | 1,2-diacylglycerol-LD-TAG pool + acyl-CoA pool → CoA + TAG-LD pool | cytosol | 2.3.1.20, 2.3.1.22 | DGAT2 or MOGAT3 or MOGAT1 or MOGAT2 or DGAT1 | 9789033
MAR00665 | H2O + TAG-LD pool → 1,2-diacylglycerol-LD-TAG pool + H+ + fatty acid pool | cytosol | 3.1.1.3 | PNPLA4 or LIPE or PNPLA3 or LIPG or AADAC or DAGLA or DAGLB or LIPC or CEL or PNLIP or PNPLA2 or LIPF or PNLIPRP1 or PNLIPRP3 or PNLIPRP2 | 11812220, 15224187
MAR00667 | 1,2-diacylglycerol-LD-TAG pool + H2O → 1-acylglycerol-LD-TG1 pool + H+ + fatty acid pool | cytosol | 3.1.1.3 | PNPLA4 or LIPE or PNPLA3 or LIPG or AADAC or DAGLA or DAGLB or LIPC or CEL or PNLIP or PNPLA2 or LIPF or PNLIPRP1 or PNLIPRP3 or PNLIPRP2 | 11812220, 15224187
MAR00679 | 1-acylglycerol-LD-TG1 pool + H2O → glycerol + H+ + fatty acid pool | cytosol | 3.1.1.23 | MGLL or ABHD12 or ABHD6 | 15272052, 8526865, 889853, 9341166